Pathway: Vitamin B6 metabolism - Aeromonas hydrophila subsp. hydrophila AL09-71
KEGG pathway ahr00750
Organism: Aeromonas hydrophila subsp. hydrophila AL09-71 (Prokaryotes > Bacteria > other Gammaproteobacteria > Aeromonas)
The steps and any description are KEGG's general ones. This genome's genes are matched to them by orthology.
Class: Metabolism > Metabolism of cofactors and vitamins

Pyridoxal phosphate biosynthesis, erythrose-4P => pyridoxal-P (module M00124, complete in this genome):
Step 1: D-Erythrose 4-phosphate <=> 4-Phospho-D-erythronate. D-Erythrose 4-phosphate + NAD+ + H2O <=> 4-Phospho-D-erythronate + NADH + H+ (R01825, EC 1.2.1.72). Catalysed by D-erythrose 4-phosphate dehydrogenase: gapA (V428_04165).
Step 2: 4-Phospho-D-erythronate <=> 2-Oxo-3-hydroxy-4-phosphobutanoate. 4-Phospho-D-erythronate + NAD+ <=> 2-Oxo-3-hydroxy-4-phosphobutanoate + NADH + H+ (R04210, EC 1.1.1.290). Catalysed by erythronate-4-phosphate dehydrogenase: V428_14715.
Step 3: 2-Oxo-3-hydroxy-4-phosphobutanoate <=> O-Phospho-4-hydroxy-L-threonine. O-Phospho-4-hydroxy-L-threonine + 2-Oxoglutarate <=> 2-Oxo-3-hydroxy-4-phosphobutanoate + L-Glutamate (R05085, EC 2.6.1.52). Catalysed by phosphoserine aminotransferase: V428_13510.
Step 4: O-Phospho-4-hydroxy-L-threonine => 2-Amino-3-oxo-4-phosphonooxybutyrate. O-Phospho-4-hydroxy-L-threonine + NAD+ <=> 2-Amino-3-oxo-4-phosphonooxybutyrate + NADH + H+ (R05681, EC 1.1.1.262). Catalysed by 4-hydroxythreonine-4-phosphate dehydrogenase: V428_04990.
Step 5: 2-Amino-3-oxo-4-phosphonooxybutyrate => 3-Amino-2-oxopropyl phosphate. 2-Amino-3-oxo-4-phosphonooxybutyrate <=> 3-Amino-2-oxopropyl phosphate + CO2 (R07406, EC 1.1.1.262). Catalysed by 4-hydroxythreonine-4-phosphate dehydrogenase: V428_04990.
Step 6: 3-Amino-2-oxopropyl phosphate => Pyridoxine phosphate. 3-Amino-2-oxopropyl phosphate + 1-Deoxy-D-xylulose 5-phosphate <=> Pyridoxine phosphate + Orthophosphate + 2 H2O (R05838, EC 2.6.99.2). Catalysed by pyridoxine 5-phosphate synthase: V428_04280.
Step 7: Pyridoxine phosphate => Pyridoxal phosphate. Pyridoxine phosphate + Oxygen <=> Hydrogen peroxide + Pyridoxal phosphate (R00278, EC 1.4.3.5). Catalysed by pyridoxamine 5'-phosphate oxidase: V428_07840.

Further reactions:
O-Phospho-4-hydroxy-L-threonine => 4-Hydroxy-L-threonine. O-Phospho-4-hydroxy-L-threonine + H2O <=> 4-Hydroxy-L-threonine + Orthophosphate (R05086, EC 4.2.3.1). Catalysed by threonine synthase: V428_04095, V428_16830.
Pyridoxal => Pyridoxal phosphate. ATP + Pyridoxal <=> ADP + Pyridoxal phosphate (R00174, EC 2.7.1.35). Catalysed by pyridoxine kinase: V428_06575, V428_11195.
Pyridoxal phosphate => Pyridoxal. Pyridoxal phosphate + H2O <=> Pyridoxal + Orthophosphate (R00173, EC 3.1.3.74). Catalysed by pyridoxal phosphatase: V428_19805; sugar-phosphatase / pyridoxal phosphatase: V428_00175.
Pyridoxine <=> Pyridoxal. Pyridoxine + Oxygen <=> Pyridoxal + Hydrogen peroxide (R01711, EC 1.4.3.5). Catalysed by pyridoxamine 5'-phosphate oxidase: V428_07840.
Pyridoxine => Pyridoxine phosphate. ATP + Pyridoxine <=> ADP + Pyridoxine phosphate (R01909, EC 2.7.1.35). Catalysed by pyridoxine kinase: V428_06575, V428_11195.
Pyridoxine phosphate => Pyridoxine. Pyridoxine + Orthophosphate <=> Pyridoxine phosphate + H2O (R01911, EC 3.1.3.74). Catalysed by sugar-phosphatase / pyridoxal phosphatase: V428_00175.
Pyridoxamine phosphate => Pyridoxal phosphate. Pyridoxamine phosphate + H2O + Oxygen <=> Pyridoxal phosphate + Ammonia + Hydrogen peroxide (R00277, EC 1.4.3.5). Catalysed by pyridoxamine 5'-phosphate oxidase: V428_07840.
Pyridoxamine <=> Pyridoxal. Pyridoxamine + H2O + Oxygen <=> Pyridoxal + Ammonia + Hydrogen peroxide (R01710, EC 1.4.3.5). Catalysed by pyridoxamine 5'-phosphate oxidase: V428_07840.
Pyridoxamine => Pyridoxamine phosphate. ATP + Pyridoxamine <=> ADP + Pyridoxamine phosphate (R02493, EC 2.7.1.35). Catalysed by pyridoxine kinase: V428_06575, V428_11195.

Modules complete in this genome:
Pyridoxal phosphate biosynthesis, erythrose-4P => pyridoxal-P (M00124)
